One subsystem of Geobacter_mE_1_ex (diana-sz/community_ecms), a genome-scale metabolic model of an organism or community that the file does not name: 563 reactions (part 3 of 3).

- Hydrogen [cytosol] + 2 H+ [cytosol] + Menaquinone 7 [cytosol] → 2 H+ [extracellular space] + Menaquinol 7 [cytosol]. HDH2, no gene assigned.
- 2 Ferricytochrome c C42H52FeN8O6S2 [cytosol] + Menaquinol 7 [cytosol] → 2 Ferrocytochrome c C42H53FeN8O6S2 [cytosol] + H+ [cytosol] + H+ [extracellular space] + Menaquinone 7 [cytosol]. CYOR1m, no gene assigned.
- 2 Ferrocytochrome c C42H53FeN8O6S2 + Hydrogen peroxide + 2 H+ → 2 Ferricytochrome c C42H52FeN8O6S2 + 2 H2O in the cytosol. CYCPO, no gene assigned.
- Iron (Fe3+) [extracellular space] + Ferrocytochrome c C42H53FeN8O6S2 [cytosol] → Fe2+ [extracellular space] + Ferricytochrome c C42H52FeN8O6S2 [cytosol]. Fe (III) Reductase: G sulfurreducens, no gene assigned.
- ATP C10H12N5O13P3 [cytosol] + Fe2+ [extracellular space] + H2O [cytosol] → ADP C10H12N5O10P2 [cytosol] + Fe2+ [cytosol] + H+ [cytosol] + Phosphate [cytosol]. Iron (II) transport via ABC system, no gene assigned.
- 6 Ferrocytochrome c C42H53FeN8O6S2 + 8 H+ + Nitrite → 6 Ferricytochrome c C42H52FeN8O6S2 + 2 H2O + Ammonium in the cytosol. NTRIRfc, no gene assigned.
- (S)-Dihydroorotate + Menaquinone 7 ⇌ Menaquinol 7 + Orotate in the cytosol. DHORD4, no gene assigned.
- 2 H+ [extracellular space] + Menaquinol 7 [cytosol] + ss [extracellular space] → 2 Hydrogen sulfide [extracellular space] + Menaquinone 7 [cytosol]. PSRED3, no gene assigned.
- Hydrogen sulfide + Sulfur ⇌ 2 H+ + ss in the extracellular space. PSULF, no gene assigned.
- Glycerol 3-phosphate + Menaquinone 7 → Dihydroxyacetone phosphate + Menaquinol 7 in the cytosol. Glycerol 3 phosphate dehydrogenase  menaquinone 7, no gene assigned.
- 3 H+ [cytosol] + Menaquinone 7 [cytosol] + Nicotinamide adenine dinucleotide - reduced [cytosol] → 2 H+ [extracellular space] + Menaquinol 7 [cytosol] + Nicotinamide adenine dinucleotide [cytosol]. NADH5, no gene assigned.
- 3 H+ [cytosol] + Menaquinone 7 [cytosol] + Nicotinamide adenine dinucleotide phosphate - reduced [cytosol] → 2 H+ [extracellular space] + Menaquinol 7 [cytosol] + Nicotinamide adenine dinucleotide phosphate [cytosol]. NADPH5, no gene assigned.
- Orotidine 5'-phosphate + Diphosphate ⇌ Orotate + 5-Phospho-alpha-D-ribose 1-diphosphate in the cytosol. Orotate phosphoribosyltransferase (EC 2.4.2.10), no gene assigned.
- ATP C10H12N5O13P3 + 5-Phospho-alpha-D-ribose 1-diphosphate → Diphosphate + 1-(5-Phosphoribosyl)-ATP in the cytosol. ATP phosphoribosyltransferase (EC 2.4.2.17), no gene assigned.
- H2O + 1-(5-Phosphoribosyl)-ATP → H+ + Diphosphate + 1-(5-Phosphoribosyl)-AMP in the cytosol. Phosphoribosyl-ATP pyrophosphatase (EC 3.6.1.31), no gene assigned.
- H2O + H+ + 1-(5-Phosphoribosyl)-AMP → 1-(5-Phosphoribosyl)-5-[(5-phosphoribosylamino)methylideneamino]imidazole-4-carboxamide in the cytosol. Phosphoribosyl-AMP cyclohydrolase (EC 3.5.4.19), no gene assigned.
- 1-(5-Phosphoribosyl)-5-[(5-phosphoribosylamino)methylideneamino]imidazole-4-carboxamide ⇌ 5-[(5-phospho-1-deoxyribulos-1-ylamino)methylideneamino]-1-(5-phosphoribosyl)imidazole-4-carboxamide in the cytosol. 1-(5-phosphoribosyl)-5-[(5-phosphoribosylamino)methylideneamino)imidazole-4-carboxamide isomerase (EC 5.3.1.16), no gene assigned.
- gln-L + 5-[(5-phospho-1-deoxyribulos-1-ylamino)methylideneamino]-1-(5-phosphoribosyl)imidazole-4-carboxamide → 5-Amino-1-(5-Phospho-D-ribosyl)imidazole-4-carboxamide + D-erythro-1-(Imidazol-4-yl)glycerol 3-phosphate + glu-L + 2 H+ in the cytosol. Imidazole-glycerol-3-phosphate synthase (EC 2.4.2.-, 4.1.3.-, 4.3.2.), no gene assigned.
- D-erythro-1-(Imidazol-4-yl)glycerol 3-phosphate + H+ → H2O + 3-(Imidazol-4-yl)-2-oxopropyl phosphate in the cytosol. Imidazoleglycerol-phosphate dehydratase (EC 4.2.1.19), no gene assigned.
- gln-L + H2O + 5-Phospho-alpha-D-ribose 1-diphosphate → glu-L + Diphosphate + 5-Phospho-beta-D-ribosylamine in the cytosol. Glutamine phosphoribosyldiphosphate amidotransferase (EC 2.4.2.14), no gene assigned.
- Guanine + 5-Phospho-alpha-D-ribose 1-diphosphate → GMP + Diphosphate in the cytosol. Guanine phosphoribosyltransferase (EC 2.4.2.22, 2.4.2.7, 2.4.2.8), no gene assigned.
- Hypoxanthine + 5-Phospho-alpha-D-ribose 1-diphosphate → IMP + Diphosphate in the cytosol. Hypoxanthine phosphoribosyltransferase (Hypoxanthine) (EC 2.4.2.8), no gene assigned.
- asp-L + GTP C10H12N5O14P3 + IMP → N6-(1,2-Dicarboxyethyl)-AMP + GDP C10H12N5O11P2 + 2 H+ + Phosphate in the cytosol. Adenylosuccinate synthase (EC 6.3.4.4), no gene assigned.
- N6-(1,2-Dicarboxyethyl)-AMP → AMP + Fumarate in the cytosol. ADSL1, no gene assigned.
- Fumarate [extracellular space] + Succinate [cytosol] ⇌ Fumarate [cytosol] + Succinate [extracellular space]. SUCFUMtdc, no gene assigned.
- H2O + IMP + Nicotinamide adenine dinucleotide → H+ + Nicotinamide adenine dinucleotide - reduced + Xanthosine 5'-phosphate in the cytosol. IMP dehydrogenase (EC 1.1.1.205), no gene assigned.
- ATP C10H12N5O13P3 + gln-L + H2O + Xanthosine 5'-phosphate → AMP + glu-L + GMP + 2 H+ + Diphosphate in the cytosol. GMP synthase (EC 6.3.5.2), no gene assigned.
- ATP C10H12N5O13P3 + Alpha-D-Ribose 5-phosphate ⇌ AMP + H+ + 5-Phospho-alpha-D-ribose 1-diphosphate in the cytosol. Phosphoribosylpyrophosphate synthetase (EC 2.7.6.1), no gene assigned.
- 5-Phospho-alpha-D-ribose 1-diphosphate + Uracil → Diphosphate + UMP in the cytosol. Uracil phosphoribosyltransferase (EC 2.4.2.9), no gene assigned.
- 1-Pyrroline-5-carboxylate + 2 H+ + Nicotinamide adenine dinucleotide phosphate - reduced → Nicotinamide adenine dinucleotide phosphate + pro-L in the cytosol. Pyrroline-5-carboxylate reductase (EC 1.5.1.2), no gene assigned.
- Sodium [extracellular space] + pro-L [extracellular space] ⇌ Sodium [cytosol] + pro-L [cytosol]. PROt5, no gene assigned.
- L-Glutamate 5-semialdehyde + H2O + Nicotinamide adenine dinucleotide → glu-L + 2 H+ + Nicotinamide adenine dinucleotide - reduced in the cytosol. GSADH, no gene assigned.
- asp-L + ATP C10H12N5O13P3 + gln-L + H2O → AMP + asn-L + glu-L + H+ + Diphosphate in the cytosol. Asparagine synthase (glutamine-hydrolysing) (EC 6.3.5.4), no gene assigned.
- 2 ATP C10H12N5O13P3 + gln-L + H2O + Bicarbonate → 2 ADP C10H12N5O10P2 + Carbamoyl phosphate + glu-L + 2 H+ + Phosphate in the cytosol. Carbamoyl-phosphate synthase (glutamine-hydrolysing) (EC 6.3.5.5), no gene assigned.
- asp-L + Carbamoyl phosphate → N-Carbamoyl-L-aspartate + H+ + Phosphate in the cytosol. Aspartate carbamoyltransferase (EC 2.1.3.2), no gene assigned.
- (S)-Dihydroorotate + H2O ⇌ N-Carbamoyl-L-aspartate + H+ in the cytosol. Dihydroorotase (EC 3.5.2.3), no gene assigned.
- ATP C10H12N5O13P3 + gln-L + TRNA(Gln) → AMP + L-Glutaminyl-tRNA(Gln) + H+ + Diphosphate in the cytosol. Glutaminyl-tRNA synthetase (EC 6.1.1.18), no gene assigned.
- 4-Amino-5-hydroxymethyl-2-methylpyrimidine + GTP C10H12N5O14P3 → 4-Amino-2-methyl-5-phosphomethylpyrimidine + GDP C10H12N5O11P2 + H+ in the cytosol. Hydroxymethylpyrimidine kinase (GTP), no gene assigned.
- 5-amino-1-(5-phospho-D-ribosyl)imidazole + CO2 → 5-amino-1-(5-phospho-D-ribosyl)imidazole-4-carboxylate + H+ in the cytosol. AIRC, no gene assigned.
- 5-amino-1-(5-phospho-D-ribosyl)imidazole-4-carboxylate + asp-L + ATP C10H12N5O13P3 ⇌ (S)-2-[5-Amino-1-(5-phospho-D-ribosyl)imidazole-4-carboxamido]succinate + ADP C10H12N5O10P2 + H+ + Phosphate in the cytosol. PRASCS, no gene assigned.
- (S)-2-[5-Amino-1-(5-phospho-D-ribosyl)imidazole-4-carboxamido]succinate → 5-Amino-1-(5-Phospho-D-ribosyl)imidazole-4-carboxamide + Fumarate in the cytosol. ADSL2, no gene assigned.
- mal-L + Nicotinamide adenine dinucleotide → CO2 + Nicotinamide adenine dinucleotide - reduced + Pyruvate in the cytosol. ME1x, no gene assigned.
- mal-L + Nicotinamide adenine dinucleotide phosphate → CO2 + Nicotinamide adenine dinucleotide phosphate - reduced + Pyruvate in the cytosol. Malic enzyme (NADP) (EC 1.1.1.40), no gene assigned.
- cysth-L + H2O → hcys-L + Ammonium + Pyruvate in the cytosol. Cystathionine b-lyase (EC 4.4.1.8), no gene assigned.
- H2O + Tetradecanoyl acyl carrier protein → Acyl carrier Protein + H+ + myrt in the cytosol. TDACPHL, no gene assigned.
- ATP C10H12N5O13P3 + Coenzyme A + Succinate → ADP C10H12N5O10P2 + Phosphate + Succinyl-CoA in the cytosol. Succinyl-CoA synthetase (ADP-forming) (EC 6.2.1.5), no gene assigned.
- AMP + ATP C10H12N5O13P3 ⇌ 2 ADP C10H12N5O10P2 in the cytosol. Adenylate kinase (EC 2.7.4.3), no gene assigned.
- N-Acetyl-D-muramoyl-L-alanine + H2O → N-Acetyl-D-muramoate + ala-L in the cytosol. N-acetylmuramoyl-L-alanine amidase (EC 3.5.1.28), no gene assigned.
- ala-L + H2O + Nicotinamide adenine dinucleotide → H+ + Nicotinamide adenine dinucleotide - reduced + Ammonium + Pyruvate in the cytosol. L-alanine dehydrogenase (EC 1.4.1.1), no gene assigned.
- ala-L ⇌ ala-D in the cytosol. Alanine racemase (EC 5.1.1.1), no gene assigned.
- 2 ala-D + ATP C10H12N5O13P3 ⇌ ADP C10H12N5O10P2 + D-Alanyl-D-alanine + H+ + Phosphate in the cytosol. ALAALA, no gene assigned.
- ala-L + H+ + Pimeloyl-CoA ⇌ 8-Amino-7-oxononanoate + CO2 + Coenzyme A in the cytosol. AOXS, no gene assigned.
- asp-L + H+ → ala-B + CO2 in the cytosol. Aspartate 1-decarboxylase (EC 4.1.1.11, 4.1.1.15), no gene assigned.
- asp-L + ATP C10H12N5O13P3 ⇌ 4-Phospho-L-aspartate + ADP C10H12N5O10P2 in the cytosol. Aspartate kinase (EC 2.7.2.4), no gene assigned.
- L-Aspartate 4-semialdehyde + Nicotinamide adenine dinucleotide phosphate + Phosphate ⇌ 4-Phospho-L-aspartate + H+ + Nicotinamide adenine dinucleotide phosphate - reduced in the cytosol. Aspartate-semialdehyde dehydrogenase (EC 1.2.1.11), no gene assigned.
- asp-L + Nicotinamide adenine dinucleotide → 2 H+ + Iminoaspartate + Nicotinamide adenine dinucleotide - reduced in the cytosol. L-aspartate oxidase (EC 1.4.3.16, 1.4.3.2), no gene assigned.
- asp-L → Fumarate + Ammonium in the cytosol. L-aspartase (EC 4.3.1.1), no gene assigned.
- ATP C10H12N5O13P3 + H2O → ADP C10H12N5O10P2 + H+ + Phosphate in the cytosol. ATP maintenance requirement (EC 3.6.1.15, 3.6.1.3, 3.6.1.5), no gene assigned.
- ADP C10H12N5O10P2 [cytosol] + 4 H+ [extracellular space] + Phosphate [cytosol] → ATP C10H12N5O13P3 [cytosol] + H2O [cytosol] + 3 H+ [cytosol]. ATPS4, no gene assigned.
- H2O + Adenosine 3',5'-bisphosphate → AMP + Phosphate in the cytosol. 3',5'-bisphosphate nucleotidase (EC 3.1.3.7, 3.1.3.97), no gene assigned.
- ATP C10H12N5O13P3 + Carbamate → ADP C10H12N5O10P2 + Carbamoyl phosphate in the cytosol. CBMK, no gene assigned.
- CO2 [extracellular space] ⇌ CO2 [cytosol]. CO2 transporter via diffusion, no gene assigned.
- Creatinine + H2O → Creatine cytosol in the cytosol. CRET, no gene assigned.
- Chloride [extracellular space] ⇌ Chloride [cytosol]. Major Facilitator(MFS) TCDB:2.A.1.14.6, no gene assigned.
- ATP C10H12N5O13P3 [cytosol] + Copper [extracellular space] + H2O [cytosol] → ADP C10H12N5O10P2 [cytosol] + Copper [cytosol] + H+ [cytosol] + Phosphate [cytosol]. Copper transport via ABC system (EC 3.6.3.4), no gene assigned.
- 12dgr + ATP C10H12N5O13P3 → 12dag3p + ADP C10H12N5O10P2 + H+ in the cytosol. Diacylglycerol kinase, no gene assigned.
- 12dag3p + Coenzyme A → 1-Acyl-sn-glycerol 3-phosphate + Acyl-CoA in the cytosol. 1-acylglycerol-3-phosphate O-acyltransferase, no gene assigned.
- (R)-2,3-Dihydroxy-3-methylbutanoate → 3-Methyl-2-oxobutanoate + H2O in the cytosol. Dihydroxy-acid dehydratase (2,3-dihydroxy-3-methylbutanoate) (EC 4.2.1.9), no gene assigned.
- H2O + polypi → 2 H+ + Phosphate in the cytosol. EPPP, no gene assigned.
- glc-D + Nicotinamide adenine dinucleotide → D Glucono 1 5 lactone + H+ + Nicotinamide adenine dinucleotide - reduced in the cytosol. Glucose 1 dehydrogenase  NAD (EC 1.1.1.118, 1.1.1.121), no gene assigned.
- glc-D + Nicotinamide adenine dinucleotide phosphate → D Glucono 1 5 lactone + H+ + Nicotinamide adenine dinucleotide phosphate - reduced in the cytosol. G1Dy, no gene assigned.
- GDP D mannose C16H23N5O16P2 → gdpddm + H2O in the cytosol. GDPMD, no gene assigned.
- gdpddm ⇌ GDP-4-oxo-L-fucose in the cytosol. GDP-4-dehydro-6-deoxy-D-mannose epimerase (EC 5), no gene assigned.
- GDP-4-oxo-L-fucose + H+ + Nicotinamide adenine dinucleotide phosphate - reduced → GDP-L-fucose + Nicotinamide adenine dinucleotide phosphate in the cytosol. GDP-4-oxo-L-fucose reductase (EC 1.1.1.271), no gene assigned.
- ATP C10H12N5O13P3 [cytosol] + gln-L [extracellular space] + H2O [cytosol] → ADP C10H12N5O10P2 [cytosol] + gln-L [cytosol] + H+ [cytosol] + Phosphate [cytosol]. L-glutamine transport via ABC system (EC 3.6.3.21), no gene assigned.
- H+ + Hydroxypyruvate + Nicotinamide adenine dinucleotide - reduced ⇌ (R)-Glycerate + Nicotinamide adenine dinucleotide in the cytosol. GLYD, no gene assigned.
- ATP C10H12N5O13P3 + Glycerol → ADP C10H12N5O10P2 + Glycerol 3-phosphate + H+ in the cytosol. Glycerol kinase (EC 2.7.1.30), no gene assigned.
- Glycerol 3-phosphate + Nicotinamide adenine dinucleotide → Dihydroxyacetone phosphate + H+ + Nicotinamide adenine dinucleotide - reduced in the cytosol. Glycerol-3-phosphate dehydrogenase (NAD) (EC 1.1.1.8, 1.1.1.94), no gene assigned.
- Glycerol 3-phosphate + Nicotinamide adenine dinucleotide phosphate → Dihydroxyacetone phosphate + H+ + Nicotinamide adenine dinucleotide phosphate - reduced in the cytosol. Glycerol-3-phosphate dehydrogenase (NADP) (EC 1.1.1.94), no gene assigned.
- 2 Reduced glutathione + Hydrogen peroxide → Oxidized glutathione + 2 H2O in the cytosol. GSHPO, no gene assigned.
- GTP C10H12N5O14P3 + 3 H2O → 2 5 Diamino 6 hydroxy 4 5 phosphoribosylamino pyrimidine + Formate + 2 H+ + Diphosphate in the cytosol. GTP cyclohydrolase II, no gene assigned.
- 2 5 Diamino 6 hydroxy 4 5 phosphoribosylamino pyrimidine + H2O → 5-Amino-6-(5'-phosphoribosylamino)uracil + Ammonia in the cytosol. Diaminohydroxyphosphoribosylaminopyrimidine deaminase, no gene assigned.
- 5-Amino-6-(5'-phosphoribosylamino)uracil + H+ + Nicotinamide adenine dinucleotide phosphate - reduced → 5-Amino-6-(5'-phosphoribitylamino)uracil + Nicotinamide adenine dinucleotide phosphate in the cytosol. 5-amino-6-(5-phosphoribosylamino)uracil reductase (EC 1.1.1.193), no gene assigned.
- 5-Amino-6-(5'-phosphoribitylamino)uracil + H2O → 4-(1-D-Ribitylamino)-5-aminouracil + Phosphate in the cytosol. Pyrimidine phosphatase (EC 3.1.3.-, 3.1.3.104), no gene assigned.
- 4-(1-D-Ribitylamino)-5-aminouracil + 3,4-dihydroxy-2-butanone 4-phosphate → 6,7-Dimethyl-8-(1-D-ribityl)lumazine + 2 H2O + Phosphate in the cytosol. Riboflavin synthase (EC 2.5.1.78, 2.5.1.9), no gene assigned.
- 2 6,7-Dimethyl-8-(1-D-ribityl)lumazine → 4-(1-D-Ribitylamino)-5-aminouracil + Riboflavin C17H20N4O6 in the cytosol. Riboflavin synthase (EC 2.5.1.9), no gene assigned.
- Riboflavin C17H20N4O6 → 5,6-Dimethylbenzimidazole + unknown1 in the cytosol. NNDMBRT2, no gene assigned.
- ATP C10H12N5O13P3 + Riboflavin C17H20N4O6 → ADP C10H12N5O10P2 + FMN + H+ in the cytosol. Riboflavin kinase (EC 2.7.1.26), no gene assigned.
- ATP C10H12N5O13P3 + FMN + H+ → Flavin adenine dinucleotide oxidized + Diphosphate in the cytosol. FMN adenylyltransferase (EC 2.7.7.2), no gene assigned.
- ATP C10H12N5O13P3 + GTP C10H12N5O14P3 → AMP + Guanosine 3'-diphosphate 5'-triphosphate + H+ in the cytosol. GTP diphosphokinase (EC 2.7.6.5), no gene assigned.
- H2O [extracellular space] ⇌ H2O [cytosol]. H2Ot5, no gene assigned.
- CO2 + H2O ⇌ H+ + Bicarbonate in the cytosol. HCO3 equilibration reaction (EC 4.2.1.1), no gene assigned.
- ATP C10H12N5O13P3 + glc-D → ADP C10H12N5O10P2 + D-Glucose 6-phosphate + H+ in the cytosol. Hexokinase (D-glucose:ATP) (EC 2.7.1.1, 2.7.1.2), no gene assigned.
- D-Glucose 1-phosphate ⇌ D-Glucose 6-phosphate in the cytosol. Phosphoglucomutase (EC 5.4.2.2, 5.4.2.5, 5.4.2.8), no gene assigned.
- Mercury charged 2 + Nicotinamide adenine dinucleotide phosphate - reduced ⇌ H+ + Mercury (uncharged) + Nicotinamide adenine dinucleotide phosphate in the cytosol. Mercury(II) reductase, no gene assigned.
- 3-Hydroxy-2-methylpropanoate + Nicotinamide adenine dinucleotide → 2-Methyl-3-oxopropanoate + H+ + Nicotinamide adenine dinucleotide - reduced in the cytosol. 3 hydroxyisobutyrate dehydrogenase, no gene assigned.
- Lhpro + Flavin adenine dinucleotide oxidized → L 1 Pyrroline 3 hydroxy 5 carboxylate + Flavin adenine dinucleotide reduced + H+ in the cytosol. HPOD, no gene assigned.
- L 1 Pyrroline 3 hydroxy 5 carboxylate + 2 H2O + Nicotinamide adenine dinucleotide → 4-Hydroxy-L-glutamate + H+ + Nicotinamide adenine dinucleotide - reduced in the cytosol. 3-hydroxy-1-pyrroline-5-carboxylate dehydrogenase (EC 1.5.1.12), no gene assigned.
- 2 Amino 4 hydroxy 6 hydroxymethyl 7 8 dihydropteridine + ATP C10H12N5O13P3 → 2 Amino 4 hydroxy 6 hydroxymethyl 7 8 dihydropteridine diphosphate + AMP + H+ in the cytosol. 2-amino-4-hydroxy-6-hydroxymethyldihydropteridine diphosphokinase, no gene assigned.
- hom-L + Nicotinamide adenine dinucleotide phosphate ⇌ L-Aspartate 4-semialdehyde + H+ + Nicotinamide adenine dinucleotide phosphate - reduced in the cytosol. Homoserine dehydrogenase (NADPH) (EC 1.1.1.3), no gene assigned.
- ATP C10H12N5O13P3 + hom-L → ADP C10H12N5O10P2 + H+ + O-Phospho-L-homoserine in the cytosol. Homoserine kinase (EC 2.7.1.39), no gene assigned.
- H2O + O-Phospho-L-homoserine → Phosphate + thr-L in the cytosol. Threonine synthase (EC 4.2.3.1), no gene assigned.
- thr-L → 2-Oxobutanoate + Ammonium in the cytosol. L-threonine deaminase (EC 4.3.1.19), no gene assigned.
- ATP C10H12N5O13P3 [cytosol] + H2O [cytosol] + ile-L [extracellular space] → ADP C10H12N5O10P2 [cytosol] + H+ [cytosol] + ile-L [cytosol] + Phosphate [cytosol]. L-isoleucine transport via ABC system, no gene assigned.
- H+ [extracellular space] + ile-L [extracellular space] ⇌ H+ [cytosol] + ile-L [cytosol]. L isoleucine transport in via proton antiport  vacuolar, no gene assigned.
- 3-Carboxy-2-hydroxy-4-methylpentanoate + Nicotinamide adenine dinucleotide → 3-Carboxy-4-methyl-2-oxopentanoate + H+ + Nicotinamide adenine dinucleotide - reduced in the cytosol. 3-isopropylmalate dehydrogenase (EC 1.1.1.85), no gene assigned.
- 3-Carboxy-4-methyl-2-oxopentanoate + H+ → 4-Methyl-2-oxopentanoate + CO2 in the cytosol. 2-Oxo-4-methyl-3-carboxypentanoate decarboxylation (EC 1.1.1.85), no gene assigned.
- 3-Carboxy-2-hydroxy-4-methylpentanoate ⇌ 2-Isopropylmaleate + H2O in the cytosol. 3-isopropylmalate dehydratase (EC 4.2.1.33), no gene assigned.
- H+ [extracellular space] + lac-L [extracellular space] → H+ [cytosol] + lac-L [cytosol]. L-LACt4, no gene assigned.
- H2O + leu-D + Nicotinamide adenine dinucleotide → 4-Methyl-2-oxopentanoate + H+ + Nicotinamide adenine dinucleotide - reduced + Ammonium in the cytosol. LEUD, no gene assigned.
- ATP C10H12N5O13P3 [cytosol] + H2O [cytosol] + leu-L [extracellular space] → ADP C10H12N5O10P2 [cytosol] + H+ [cytosol] + leu-L [cytosol] + Phosphate [cytosol]. L-leucine transport via ABC system, no gene assigned.
- H+ [extracellular space] + leu-L [extracellular space] ⇌ H+ [cytosol] + leu-L [cytosol]. L leucine transport in via proton antiport  vacuolar, no gene assigned.
- Reduced glutathione + Methylglyoxal → (R)-S-Lactoylglutathione in the cytosol. Lactoylglutathione lyase (EC 4.4.1.5), no gene assigned.
- 2,3-Bis(3-hydroxytetradecanoyl)-beta-D-glucosaminyl 1-phosphate + UDP-2,3-bis(3-hydroxytetradecanoyl)glucosamine → H+ + Lipid A Disaccharide + UDP C9H11N2O12P2 in the cytosol. Lipid A disaccaride synthase (EC 2.4.1.182), no gene assigned.
- GTP C10H12N5O14P3 + H+ + D-Mannose 1-phosphate → GDP D mannose C16H23N5O16P2 + Diphosphate in the cytosol. Mannose-1-phosphate guanylyltransferase, no gene assigned.
- Magnesium [cytosol] ⇌ Magnesium [extracellular space]. Magnesium transport in/out via permease (no H+), no gene assigned.
- H+ + (S)-Methylmalonyl-CoA → CO2 + Propanoyl-CoA in the cytosol. Methylmalonyl-CoA decarboxylase (EC 4.1.1.41, 4.1.1.9), no gene assigned.
- (R)-Methylmalonyl-CoA → Succinyl-CoA in the cytosol. Methylmalonyl-CoA mutase, no gene assigned.
- ATP C10H12N5O13P3 [cytosol] + H2O [cytosol] + Manganese [extracellular space] → ADP C10H12N5O10P2 [cytosol] + H+ [cytosol] + Manganese [cytosol] + Phosphate [cytosol]. Manganese transport via ABC system (EC 3.6.3.35), no gene assigned.
- ATP C10H12N5O13P3 [cytosol] + H2O [cytosol] + Molybdate [extracellular space] → ADP C10H12N5O10P2 [cytosol] + H+ [cytosol] + Molybdate [cytosol] + Phosphate [cytosol]. Molybdate transport via ABC system (EC 3.6.3.29), no gene assigned.
- Nitrogen [cytosol] ⇌ Nitrogen [extracellular space]. N2t, no gene assigned.
- ATP C10H12N5O13P3 + Nicotinamide adenine dinucleotide → ADP C10H12N5O10P2 + H+ + Nicotinamide adenine dinucleotide phosphate in the cytosol. NAD kinase (EC 2.7.1.23), no gene assigned.
- H+ [extracellular space] + Sodium [cytosol] → H+ [cytosol] + Sodium [extracellular space]. NAt7, no gene assigned.
- ATP C10H12N5O13P3 + GDP C10H12N5O11P2 ⇌ ADP C10H12N5O10P2 + GTP C10H12N5O14P3 in the cytosol. Nucleoside-diphosphate kinase (ATP:GDP) (EC 2.7.4.6), no gene assigned.
- Ammonium ⇌ H+ + Ammonia in the cytosol. NH4DIS, no gene assigned.
- H2O + Nicotinamide → Nicotinate + Ammonium in the cytosol. Nicotinamidase (EC 3.5.1.19), no gene assigned.
- 4 H+ + 3 Nicotinamide adenine dinucleotide phosphate - reduced + Nitrite → H2O + 3 Nicotinamide adenine dinucleotide phosphate + Ammonium hydroxide in the cytosol. Nitrite reductase (NADPH) (EC 1.7.1.4), no gene assigned.
- H+ + Ammonium hydroxide ⇌ H2O + Ammonium in the cytosol. NH4OHD, no gene assigned.
- H+ + Orotidine 5'-phosphate → CO2 + UMP in the cytosol. Orotidine-5'-phosphate decarboxylase (EC 4.1.1.23), no gene assigned.
- ATP C10H12N5O13P3 + glu-D → ADP C10H12N5O10P2 + H+ + Phosphate + Poly-gamma-D-glutamate in the cytosol. Poly glutamate synthesis Reaction, no gene assigned.
- 2-Phosphoglycolate + H2O → Glycolate + Phosphate in the cytosol. Phosphoglycolate phosphatase (EC 3.1.3.18), no gene assigned.
- ATP C10H12N5O13P3 [cytosol] + H2O [cytosol] + Phosphate [extracellular space] → ADP C10H12N5O10P2 [cytosol] + H+ [cytosol] + 2 Phosphate [cytosol]. Phosphate transport via ABC system (EC 3.6.3.27), no gene assigned.
- H+ [extracellular space] + Phosphate [extracellular space] ⇌ H+ [cytosol] + Phosphate [cytosol]. PIt6, no gene assigned.
- 3 Sodium [extracellular space] + Phosphate [extracellular space] ⇌ 3 Sodium [cytosol] + Phosphate [cytosol]. Phosphate transport in/out via three Na+ symporter, no gene assigned.
- D-Mannose 1-phosphate ⇌ D-Mannose 6-phosphate in the cytosol. Phosphomannomutase (EC 5.4.2.8), no gene assigned.
- H2O + Pantetheine → Cysteamine + (R)-Pantothenate in the cytosol. Hydrolase Class   RXN R02973 (EC 3.5.1.92), no gene assigned.
- H2O + Diphosphate → H+ + 2 Phosphate in the cytosol. Inorganic diphosphatase (EC 3.6.1.1), no gene assigned.
- H2O [cytosol] + Diphosphate [cytosol] → H+ [extracellular space] + 2 Phosphate [cytosol]. Pyrophosphate energized proton pump (EC 3.6.1.1), no gene assigned.
- ATP C10H12N5O13P3 + Diphosphate → ADP C10H12N5O10P2 + Inorganic triphosphate in the cytosol. PPIK, no gene assigned.
- 2-Amino-4-hydroxy-6-(erythro-1,2,3-trihydroxypropyl)dihydropteridine triphosphate → 6-Pyruvoyl-5,6,7,8-tetrahydropterin + Inorganic triphosphate in the cytosol. 6-pyruvoyltetrahydropterin synthase (EC 4.2.3.12), no gene assigned.
- H2O + Maleamate → Maleate + Ammonium in the cytosol. Pyrazinamidase (EC 3.5.1.107), no gene assigned.
- ATP C10H12N5O13P3 + rib-D → ADP C10H12N5O10P2 + H+ + Alpha-D-Ribose 5-phosphate in the cytosol. Ribokinase (EC 2.7.1.15), no gene assigned.
- Alpha-D-Ribose 5-phosphate ⇌ ru5p-D in the cytosol. Ribose-5-phosphate isomerase (EC 5.3.1.6), no gene assigned.
- ru5p-D → 3,4-dihydroxy-2-butanone 4-phosphate + Formate + H+ in the cytosol. 3,4-Dihydroxy-2-butanone-4-phosphate synthase (EC 4.1.99.12), no gene assigned.
- ru5p-D ⇌ xu5p-D in the cytosol. Ribulose 5-phosphate 3-epimerase (EC 5.1.3.1), no gene assigned.
- Nicotinamide adenine dinucleotide phosphate + D-Sorbitol 6-phosphate → H+ + Nicotinamide adenine dinucleotide phosphate - reduced + Sorbose 1-phosphate in the cytosol. L-sorbosone dehydrogenase, no gene assigned.
- H2O + N-Succinyl-LL-2,6-diaminoheptanedioate → 26dap-LL + Succinate in the cytosol. Succinyl-diaminopimelate desuccinylase (EC 3.5.1.18), no gene assigned.
- 26dap-LL ⇌ Meso-2,6-Diaminoheptanedioate in the cytosol. Diaminopimelate epimerase (EC 5.1.1.7), no gene assigned.
- Meso-2,6-Diaminoheptanedioate + H+ → CO2 + lys-L in the cytosol. Diaminopimelate decarboxylase (EC 4.1.1.20), no gene assigned.
- H+ [extracellular space] + lys-L [cytosol] → H+ [cytosol] + lys-L [extracellular space]. LYSt3, no gene assigned.
- H+ [extracellular space] + Sulfate [extracellular space] → H+ [cytosol] + Sulfate [cytosol]. Sulfate transport in via proton symport, no gene assigned.
- ATP C10H12N5O13P3 + GTP C10H12N5O14P3 + H2O + Sulfate → Adenosine 5'-phosphosulfate + GDP C10H12N5O11P2 + Phosphate + Diphosphate in the cytosol. Sulfate adenyltransferase (EC 2.7.7.4), no gene assigned.
- Adenosine 5'-phosphosulfate + ATP C10H12N5O13P3 → ADP C10H12N5O10P2 + H+ + 3'-Phosphoadenylyl sulfate in the cytosol. Adenylyl-sulfate kinase (EC 2.7.1.25), no gene assigned.
- 2 H+ + 2 o2- → Hydrogen peroxide + O2 in the cytosol. SOD, no gene assigned.
- S-Adenosylmethioninamine + Putrescine → 5-Methylthioadenosine + H+ + Spermidine in the cytosol. Spermidine synthase (EC 2.5.1.16), no gene assigned.
- 5-Methylthioadenosine + H2O → 5-Methylthio-D-ribose + Adenine in the cytosol. Methylthioadenosine nucleosidase (EC 3.2.2.16, 3.2.2.9), no gene assigned.
- 5-Methylthioadenosine + Phosphate → 5-Methylthio-5-deoxy-D-ribose 1-phosphate + Adenine in the cytosol. 5  methylthioadenosine phosphorylase (EC 2.4.2.28), no gene assigned.
- ATP C10H12N5O13P3 [cytosol] + H2O [cytosol] + Sulfate [extracellular space] → ADP C10H12N5O10P2 [cytosol] + H+ [cytosol] + Phosphate [cytosol] + Sulfate [cytosol]. Sulfate transport via ABC system (EC 3.6.3.25), no gene assigned.
- ATP C10H12N5O13P3 + H2O + 2,3,2'3'-Tetrakis(beta-hydroxymyristoyl)-D-glucosaminyl-1,6-beta-D-glucosamine 1,4'-bisphosphate → ADP C10H12N5O10P2 + H+ + lipid4 + Phosphate in the cytosol. TADSK, no gene assigned.
- DTDP 6 deoxy L mannose + Nicotinamide adenine dinucleotide phosphate ⇌ dtdpddm + H+ + Nicotinamide adenine dinucleotide phosphate - reduced in the cytosol. DTDP-4-dehydrorhamnose reductase (EC 1.1.1.133), no gene assigned.
- Nicotinamide adenine dinucleotide + O-Phospho-4-hydroxy-L-threonine → amopbut-L + H+ + Nicotinamide adenine dinucleotide - reduced in the cytosol. THPDH, no gene assigned.
- thr-LA → Acetaldehyde + Glycine in the cytosol. THRLAD, no gene assigned.
- ATP C10H12N5O13P3 + Thymidine → ADP C10H12N5O10P2 + DTMP + H+ in the cytosol. Thymidine kinase (ATP:thymidine) (EC 2.7.1.145, 2.7.1.21), no gene assigned.
- H2O + Alpha,alpha'-Trehalose 6-phosphate → Phosphate + Trehalose in the cytosol. Trehalose-phosphatase (EC 3.1.3.12), no gene assigned.
- ATP C10H12N5O13P3 + Undecaprenol → ADP C10H12N5O10P2 + H+ + Undecaprenyl phosphate in the cytosol. UDCPK, no gene assigned.
- H+ [extracellular space] + Uracil [extracellular space] ⇌ H+ [cytosol] + Uracil [cytosol]. URAt6, no gene assigned.
- ATP C10H12N5O13P3 [cytosol] + H2O [cytosol] + val-L [extracellular space] → ADP C10H12N5O10P2 [cytosol] + H+ [cytosol] + Phosphate [cytosol] + val-L [cytosol]. L-valine transport via ABC system, no gene assigned.
- H+ [extracellular space] + val-L [extracellular space] ⇌ H+ [cytosol] + val-L [cytosol]. VALt6, no gene assigned.
- ATP C10H12N5O13P3 [cytosol] + Calcium [extracellular space] + H2O [cytosol] → ADP C10H12N5O10P2 [cytosol] + Calcium [cytosol] + H+ [cytosol] + Phosphate [cytosol]. Calcium transport via ABC system (EC 3.6.3, 3.6.3.8), no gene assigned.
- ATP C10H12N5O13P3 [cytosol] + Calcium [cytosol] + H2O [cytosol] → ADP C10H12N5O10P2 [cytosol] + Calcium [extracellular space] + H+ [cytosol] + Phosphate [cytosol]. Calcium efflux  via ABC system (EC 3.6.3, 3.6.3.8), no gene assigned.
- ATP C10H12N5O13P3 [cytosol] + Cadmium [cytosol] + H2O [cytosol] → ADP C10H12N5O10P2 [cytosol] + Cadmium [extracellular space] + H+ [cytosol] + Phosphate [cytosol]. Cadmium transport out via ABC system (EC 3.6.3.3, 3.6.3.46), no gene assigned.
- ATP C10H12N5O13P3 [cytosol] + Cadmium [extracellular space] + H2O [cytosol] → ADP C10H12N5O10P2 [cytosol] + Cadmium [cytosol] + H+ [cytosol] + Phosphate [cytosol]. CD2abc2 (EC 3.6.3.46), no gene assigned.
- Co2+ [cytosol] ⇌ Co2+ [extracellular space]. Cobalt (Co+2) transport via diffusion (extracellular to cytoplasm), no gene assigned.
- ATP C10H12N5O13P3 [cytosol] + Co2+ [extracellular space] + H2O [cytosol] → ADP C10H12N5O10P2 [cytosol] + Co2+ [cytosol] + H+ [cytosol] + Phosphate [cytosol]. Coabc, no gene assigned.
- ATP C10H12N5O13P3 + Glycogen C6H10O5 + H2O → ADP C10H12N5O10P2 + D-Glucose 1-phosphate + H+ in the cytosol. GCOP, no gene assigned.
- ATP C10H12N5O13P3 + D-Glucose 1-phosphate + H+ → ADPglucose + Diphosphate in the cytosol. Glucose-1-phosphate adenylyltransferase (EC 2.7.7.27), no gene assigned.
- ADPglucose → ADP C10H12N5O10P2 + Glycogen C6H10O5 + H+ in the cytosol. Glycogen synthase (ADPGlc) (EC 2.4.1.21), no gene assigned.
- H+ [extracellular space] + Potassium [extracellular space] → H+ [cytosol] + Potassium [cytosol]. Kt6, no gene assigned.
- Potassium [cytosol] + Ammonium [extracellular space] → Potassium [extracellular space] + Ammonium [cytosol]. NH4t3, no gene assigned.
- ATP C10H12N5O13P3 [cytosol] + H2O [cytosol] + Potassium [extracellular space] → ADP C10H12N5O10P2 [cytosol] + H+ [extracellular space] + Potassium [cytosol] + Phosphate [cytosol]. Ktabc, no gene assigned.
- ATP C10H12N5O13P3 [cytosol] + H2O [cytosol] + Nickel [extracellular space] → ADP C10H12N5O10P2 [cytosol] + H+ [cytosol] + Nickel [cytosol] + Phosphate [cytosol]. Nickel transport via ABC system (EC 3.6.3.24), no gene assigned.
- Nickel [cytosol] ⇌ Nickel [extracellular space]. Nickel transport in/out via permease(noH+), no gene assigned.
- ATP C10H12N5O13P3 [cytosol] + H2O [cytosol] + Zinc [cytosol] → ADP C10H12N5O10P2 [cytosol] + H+ [cytosol] + Phosphate [cytosol] + Zinc [extracellular space]. ZN2abc1, no gene assigned.
- ATP C10H12N5O13P3 [cytosol] + H2O [cytosol] + Zinc [extracellular space] → ADP C10H12N5O10P2 [cytosol] + H+ [cytosol] + Phosphate [cytosol] + Zinc [cytosol]. ZN2abc2, no gene assigned.
Boundary reactions, extracellular space, both ways: H+; H2O; Hydrogen.
Boundary reactions, extracellular space, leaves the system: Fe2+; CO2; Ammonium; Acetate; Zinc; val-L; Uracil; Succinate; ss; Sulfur; pro-L; Oxalate; Nickel; Sodium; Molybdate; Manganese; lys-L; leu-L; lac-L; ile-L; Hydrogen sulfide; Glycine; gln-L; Fumarate; Formate; Copper; Co2+; Chloride; Citrate; Cadmium.
Boundary reactions, extracellular space, enters the system: Sulfate; Phosphate; Magnesium; Potassium; Iron (Fe3+); Nitrogen; mal-L; Calcium.

Subsystem: [array([], dtype='<U1')]